D-Alanine metabolism in Drosophila melanogaster
Subsystem of Path2Models BMID000000141998, a genome-scale metabolic model of Drosophila melanogaster. It holds 3 reactions.
The model assigns no subsystems; reactions are grouped by the KEGG pathway of their KEGG reaction, so a group may be only a fragment of its pathway. Arrows are two-way because the pipeline did not curate directions.

reaction | equation | compartment | EC | gene rule | PMID
MNXR629_i: D-Alanine:2-oxoglutarate aminotransferase | pyruvate + D-glutamate <-> D-alanine zwitterion + 2-oxoglutarate | intracellular | 2.6.1.21 | - | -
MNXR614_i: D-alanine:D-alanine ligase (ADP-forming) | H(+) + D-alanyl-D-alanine + ADP + phosphate <-> 2 D-alanine zwitterion + ATP | intracellular | 6.3.2.4 | - | -
MNXR626_i: alanine racemase | D-alanine zwitterion <-> L-alanine zwitterion | intracellular | 5.1.1.1 | - | -